One subsystem of AGORA2 Staphylococcus aureus subsp aureus A017934 97, a genome-scale metabolic model of Staphylococcus aureus subsp aureus A017934 97, version 2.01: 7 reactions and 6 genes.

1. N-acetylglutamate synthase, EC 2.3.1.1
   Acetyl-CoA + L-glutamate -> N-acetyl-L-glutamate(2-) + CoA + H+  (cytosol)
   Genes: 585147.3.2508_19_1.peg or 585147.3.2508_19_1.peg

2. Acetylornithine deacetylase, reversible, EC 3.5.1.14, 3.5.1.16
   N(2)-acetyl-L-ornithine + H2O <-> Acetate + Ornithine  (cytosol)
   Genes: 585147.3.2510.peg

3. ornithine carbamoyltransferase, EC 2.1.3.3
   Carbamoyl phosphate + Ornithine <-> L-citrulline + H+ + phosphate  (cytosol)
   Genes: 585147.3.2266_21.peg or 585147.3.738_21.peg

4. Ornithine Decarboxylase, EC 4.1.1.17
   H+ + Ornithine -> CO2 + Putrescine  (cytosol)

5. Spermidine Synthase, EC 2.5.1.16
   S-Adenosylmethioninamine + Putrescine -> 5-Methylthioadenosine + H+ + Spermidine  (cytosol)

6. N-acetyl-g-glutamyl-phosphate reductase, EC 1.2.1.38
   2-acetamido-5-oxopentanoate + NADP+ + phosphate <-> N-acetyl-L-gamma-glutamyl phosphate(3-) + H+ + NADPH  (cytosol)
   Genes: 585147.3.2507.peg

7. Arginase, EC 3.5.3.1
   L-arginine + H2O -> Ornithine + Urea  (cytosol)
   Genes: SHAG_RS13930

Genes: 585147.3.2508_19_1.peg, 585147.3.2510.peg, 585147.3.2507.peg, SHAG_RS13930, 585147.3.2266_21.peg, 585147.3.738_21.peg

Subsystem: Urea cycle